One subsystem of ec3HP (hongzhonglu/Unified_Yeast_GEMs_Database), a genome-scale metabolic model of Saccharomyces cerevisiae S288C: 82 reactions and 16 genes.
The model file names no subsystems; reactions are grouped by the subsystem or pathway that their identifiers have in BiGG, VMH, KEGG or MetaCyc, so a group may be only a fragment of its pathway.

reaction | equation | compartment | EC | gene rule | PMID
3-dehydrosphinganine reductase (No1) | 3-ketosphinganine [endoplasmic reticulum] + 2 H+ [endoplasmic reticulum] + NADPH [endoplasmic reticulum] + 0.000259605 prot_P38342 [cytoplasm] -> NADP(+) [endoplasmic reticulum] + sphinganine [endoplasmic reticulum] | several | - | TSC10 [YBR265W] | -
ceramide-1 synthase (24C) (arm) | sphinganine + tetracosanoyl-CoA -> pmet_r_0263 | endoplasmic reticulum | - | (LAG1 [YHL003C] and LIP1 [YMR298W]) or (LAC1 [YKL008C] and LIP1 [YMR298W]) | -
ceramide-1 synthase (26C) (arm) | hexacosanoyl-CoA + sphinganine -> pmet_r_0264 | endoplasmic reticulum | - | (LAG1 [YHL003C] and LIP1 [YMR298W]) or (LAC1 [YKL008C] and LIP1 [YMR298W]) | -
dihydroceramidase (No1) | lignoceric acid [endoplasmic reticulum] + sphinganine [endoplasmic reticulum] + 1.72533e-06 prot_Q02896 [cytoplasm] -> ceramide-1 (C24) [endoplasmic reticulum] | several | - | YDC1 [YPL087W] | -
ceramide-1 hydroxylase (24C) (No1) | ceramide-1 (C24) [endoplasmic reticulum] + H+ [endoplasmic reticulum] + NADPH [endoplasmic reticulum] + oxygen [endoplasmic reticulum] + 3.08642e-07 prot_P38992 [cytoplasm] -> ceramide-2 (C24) [endoplasmic reticulum] + H2O [endoplasmic reticulum] + NADP(+) [endoplasmic reticulum] | several | - | SUR2 [YDR297W] | -
dihydroceramidase (No1) | ceramide-2 (C24) [endoplasmic reticulum] + 1.72533e-06 prot_Q02896 [cytoplasm] -> lignoceric acid [endoplasmic reticulum] + phytosphingosine [endoplasmic reticulum] | several | - | YDC1 [YPL087W] | -
phytoceramidase (No1) | lignoceric acid [endoplasmic reticulum] + phytosphingosine [endoplasmic reticulum] + 1.72533e-06 prot_P38298 [cytoplasm] -> ceramide-2 (C24) [endoplasmic reticulum] | several | - | YPC1 [YBR183W] | -
ceramide-2 synthase (24C) (arm) | phytosphingosine + tetracosanoyl-CoA -> pmet_r_0265 | endoplasmic reticulum | - | (LAG1 [YHL003C] and LIP1 [YMR298W]) or (LAC1 [YKL008C] and LIP1 [YMR298W]) | -
ceramide-2 synthase (26C) (arm) | hexacosanoyl-CoA + phytosphingosine -> pmet_r_0266 | endoplasmic reticulum | - | (LAG1 [YHL003C] and LIP1 [YMR298W]) or (LAC1 [YKL008C] and LIP1 [YMR298W]) | -
sphingolipid long chain base kinase (phytosphingosine) (arm) | ATP + phytosphingosine -> pmet_r_1006 | endoplasmic reticulum | - | LCB5 [YLR260W] or LCB4 [YOR171C] | -
dihydroceramidase (reversible) (No1) | ceramide-1 (C24) [endoplasmic reticulum] + 1.72533e-06 prot_Q02896 [cytoplasm] -> lignoceric acid [endoplasmic reticulum] + sphinganine [endoplasmic reticulum] | several | - | YDC1 [YPL087W] | -
dihydroceramidase (No1) | cerotic acid [endoplasmic reticulum] + sphinganine [endoplasmic reticulum] + 1.72533e-06 prot_Q02896 [cytoplasm] -> ceramide-1 (C26) [endoplasmic reticulum] | several | - | YDC1 [YPL087W] | -
ceramide-1 hydroxylase (26C) (No1) | ceramide-1 (C26) [endoplasmic reticulum] + H+ [endoplasmic reticulum] + NADPH [endoplasmic reticulum] + oxygen [endoplasmic reticulum] + 3.08642e-07 prot_P38992 [cytoplasm] -> ceramide-2 (C26) [endoplasmic reticulum] + H2O [endoplasmic reticulum] + NADP(+) [endoplasmic reticulum] | several | - | SUR2 [YDR297W] | -
dihydroceramidase (No1) | ceramide-2 (C26) [endoplasmic reticulum] + 1.72533e-06 prot_Q02896 [cytoplasm] -> cerotic acid [endoplasmic reticulum] + phytosphingosine [endoplasmic reticulum] | several | - | YDC1 [YPL087W] | -
dihydroceramidase (reversible) (No1) | ceramide-1 (C26) [endoplasmic reticulum] + 1.72533e-06 prot_Q02896 [cytoplasm] -> cerotic acid [endoplasmic reticulum] + sphinganine [endoplasmic reticulum] | several | - | YDC1 [YPL087W] | -
phytosphingosine synthesis (No1) | H+ [endoplasmic reticulum] + NADPH [endoplasmic reticulum] + oxygen [endoplasmic reticulum] + sphinganine [endoplasmic reticulum] + 3.08642e-07 prot_P38992 [cytoplasm] -> H2O [endoplasmic reticulum] + NADP(+) [endoplasmic reticulum] + phytosphingosine [endoplasmic reticulum] | several | - | SUR2 [YDR297W] | -
sphingolipid long chain base kinase (sphinganine) (arm) | ATP + sphinganine -> pmet_r_1007 | endoplasmic reticulum | - | LCB5 [YLR260W] or LCB4 [YOR171C] | -
IPS phospholipase C (No1) | H2O [endoplasmic reticulum] + mannosylinositol phosphorylceramide A (C24) [endoplasmic reticulum] + 1.32275e-05 prot_P40015 [cytoplasm] -> ceramide-1 (C24) [endoplasmic reticulum] + mannose-1D-myo-inositol 1-phosphate [endoplasmic reticulum] | several | - | ISC1 [YER019W] | -
IPS phospholipase C (No1) | H2O [endoplasmic reticulum] + mannosylinositol phosphorylceramide A (C26) [endoplasmic reticulum] + 1.32275e-05 prot_P40015 [cytoplasm] -> ceramide-1 (C26) [endoplasmic reticulum] + mannose-1D-myo-inositol 1-phosphate [endoplasmic reticulum] | several | - | ISC1 [YER019W] | -
IPS phospholipase C (No1) | H2O [endoplasmic reticulum] + mannosylinositol phosphorylceramide B' (C24) [endoplasmic reticulum] + 1.32275e-05 prot_P40015 [cytoplasm] -> ceramide-2' (C24) [endoplasmic reticulum] + mannose-1D-myo-inositol 1-phosphate [endoplasmic reticulum] | several | - | ISC1 [YER019W] | -
IPS phospholipase C (No1) | H2O [endoplasmic reticulum] + mannosylinositol phosphorylceramide B' (C26) [endoplasmic reticulum] + 1.32275e-05 prot_P40015 [cytoplasm] -> ceramide-2' (C26) [endoplasmic reticulum] + mannose-1D-myo-inositol 1-phosphate [endoplasmic reticulum] | several | - | ISC1 [YER019W] | -
IPS phospholipase C (No1) | H2O [endoplasmic reticulum] + mannosylinositol phosphorylceramide B (C24) [endoplasmic reticulum] + 1.32275e-05 prot_P40015 [cytoplasm] -> ceramide-2 (C24) [endoplasmic reticulum] + mannose-1D-myo-inositol 1-phosphate [endoplasmic reticulum] | several | - | ISC1 [YER019W] | -
IPS phospholipase C (No1) | H2O [endoplasmic reticulum] + mannosylinositol phosphorylceramide B (C26) [endoplasmic reticulum] + 1.32275e-05 prot_P40015 [cytoplasm] -> ceramide-2 (C26) [endoplasmic reticulum] + mannose-1D-myo-inositol 1-phosphate [endoplasmic reticulum] | several | - | ISC1 [YER019W] | -
IPS phospholipase C (No1) | H2O [endoplasmic reticulum] + mannosylinositol phosphorylceramide C (C24) [endoplasmic reticulum] + 1.32275e-05 prot_P40015 [cytoplasm] -> ceramide-3 (C24) [endoplasmic reticulum] + mannose-1D-myo-inositol 1-phosphate [endoplasmic reticulum] | several | - | ISC1 [YER019W] | -
IPS phospholipase C (No1) | H2O [endoplasmic reticulum] + mannosylinositol phosphorylceramide C (C26) [endoplasmic reticulum] + 1.32275e-05 prot_P40015 [cytoplasm] -> ceramide-3 (C26) [endoplasmic reticulum] + mannose-1D-myo-inositol 1-phosphate [endoplasmic reticulum] | several | - | ISC1 [YER019W] | -
IPS phospholipase C (No1) | H2O [endoplasmic reticulum] + mannosylinositol phosphorylceramide D (C24) [endoplasmic reticulum] + 1.32275e-05 prot_P40015 [cytoplasm] -> ceramide-4 (C24) [endoplasmic reticulum] + mannose-1D-myo-inositol 1-phosphate [endoplasmic reticulum] | several | - | ISC1 [YER019W] | -
IPS phospholipase C (No1) | H2O [endoplasmic reticulum] + mannosylinositol phosphorylceramide D (C26) [endoplasmic reticulum] + 1.32275e-05 prot_P40015 [cytoplasm] -> ceramide-4 (C26) [endoplasmic reticulum] + mannose-1D-myo-inositol 1-phosphate [endoplasmic reticulum] | several | - | ISC1 [YER019W] | -
IPS phospholipase C (No1) | H2O [endoplasmic reticulum] + inositol phosphomannosylinositol phosphoceramide A (C24) [endoplasmic reticulum] + 1.32275e-05 prot_P40015 [cytoplasm] -> ceramide-1 (C24) [endoplasmic reticulum] + mannose-(1D-myo-inositol 1-phosphate)2 [endoplasmic reticulum] | several | - | ISC1 [YER019W] | -
IPS phospholipase C (No1) | H2O [endoplasmic reticulum] + inositol phosphomannosylinositol phosphoceramide A (C26) [endoplasmic reticulum] + 1.32275e-05 prot_P40015 [cytoplasm] -> ceramide-1 (C26) [endoplasmic reticulum] + mannose-(1D-myo-inositol 1-phosphate)2 [endoplasmic reticulum] | several | - | ISC1 [YER019W] | -
IPS phospholipase C (No1) | H2O [endoplasmic reticulum] + inositol phosphomannosylinositol phosphoceramide B' (C24) [endoplasmic reticulum] + 1.32275e-05 prot_P40015 [cytoplasm] -> ceramide-2' (C24) [endoplasmic reticulum] + mannose-(1D-myo-inositol 1-phosphate)2 [endoplasmic reticulum] | several | - | ISC1 [YER019W] | -
IPS phospholipase C (No1) | H2O [endoplasmic reticulum] + inositol phosphomannosylinositol phosphoceramide B' (C26) [endoplasmic reticulum] + 1.32275e-05 prot_P40015 [cytoplasm] -> ceramide-2' (C26) [endoplasmic reticulum] + mannose-(1D-myo-inositol 1-phosphate)2 [endoplasmic reticulum] | several | - | ISC1 [YER019W] | -
IPS phospholipase C (No1) | H2O [endoplasmic reticulum] + inositol phosphomannosylinositol phosphoceramide B (C24) [endoplasmic reticulum] + 1.32275e-05 prot_P40015 [cytoplasm] -> ceramide-2 (C24) [endoplasmic reticulum] + mannose-(1D-myo-inositol 1-phosphate)2 [endoplasmic reticulum] | several | - | ISC1 [YER019W] | -
IPS phospholipase C (No1) | H2O [endoplasmic reticulum] + inositol phosphomannosylinositol phosphoceramide B (C26) [endoplasmic reticulum] + 1.32275e-05 prot_P40015 [cytoplasm] -> ceramide-2 (C26) [endoplasmic reticulum] + mannose-(1D-myo-inositol 1-phosphate)2 [endoplasmic reticulum] | several | - | ISC1 [YER019W] | -
IPS phospholipase C (No1) | H2O [endoplasmic reticulum] + inositol phosphomannosylinositol phosphoceramide C (C24) [endoplasmic reticulum] + 1.32275e-05 prot_P40015 [cytoplasm] -> ceramide-3 (C24) [endoplasmic reticulum] + mannose-(1D-myo-inositol 1-phosphate)2 [endoplasmic reticulum] | several | - | ISC1 [YER019W] | -
IPS phospholipase C (No1) | H2O [endoplasmic reticulum] + inositol phosphomannosylinositol phosphoceramide C (C26) [endoplasmic reticulum] + 1.32275e-05 prot_P40015 [cytoplasm] -> ceramide-3 (C26) [endoplasmic reticulum] + mannose-(1D-myo-inositol 1-phosphate)2 [endoplasmic reticulum] | several | - | ISC1 [YER019W] | -
IPS phospholipase C (No1) | H2O [endoplasmic reticulum] + inositol phosphomannosylinositol phosphoceramide D (C24) [endoplasmic reticulum] + 1.32275e-05 prot_P40015 [cytoplasm] -> ceramide-4 (C24) [endoplasmic reticulum] + mannose-(1D-myo-inositol 1-phosphate)2 [endoplasmic reticulum] | several | - | ISC1 [YER019W] | -
IPS phospholipase C (No1) | H2O [endoplasmic reticulum] + inositol phosphomannosylinositol phosphoceramide D (C26) [endoplasmic reticulum] + 1.32275e-05 prot_P40015 [cytoplasm] -> ceramide-4 (C26) [endoplasmic reticulum] + mannose-(1D-myo-inositol 1-phosphate)2 [endoplasmic reticulum] | several | - | ISC1 [YER019W] | -
IPS phospholipase C (No1) | H2O [mitochondrion] + inositol-P-ceramide A (C24) [mitochondrion] + 1.32275e-05 prot_P40015 [cytoplasm] -> 1D-myo-inositol 3-phosphate [mitochondrion] + ceramide-1 (C24) [mitochondrion] | several | - | ISC1 [YER019W] | -
IPS phospholipase C (No1) | H2O [mitochondrion] + inositol-P-ceramide A (C26) [mitochondrion] + 1.32275e-05 prot_P40015 [cytoplasm] -> 1D-myo-inositol 3-phosphate [mitochondrion] + ceramide-1 (C26) [mitochondrion] | several | - | ISC1 [YER019W] | -
IPS phospholipase C (No1) | H2O [mitochondrion] + inositol-P-ceramide B' (C24) [mitochondrion] + 1.32275e-05 prot_P40015 [cytoplasm] -> 1D-myo-inositol 3-phosphate [mitochondrion] + ceramide-2' (C24) [mitochondrion] | several | - | ISC1 [YER019W] | -
IPS phospholipase C (No1) | H2O [mitochondrion] + inositol-P-ceramide B' (C26) [mitochondrion] + 1.32275e-05 prot_P40015 [cytoplasm] -> 1D-myo-inositol 3-phosphate [mitochondrion] + ceramide-2' (C26) [mitochondrion] | several | - | ISC1 [YER019W] | -
IPS phospholipase C (No1) | H2O [mitochondrion] + inositol-P-ceramide B (C24) [mitochondrion] + 1.32275e-05 prot_P40015 [cytoplasm] -> 1D-myo-inositol 3-phosphate [mitochondrion] + ceramide-2 (C24) [mitochondrion] | several | - | ISC1 [YER019W] | -
IPS phospholipase C (No1) | H2O [mitochondrion] + inositol-P-ceramide B (C26) [mitochondrion] + 1.32275e-05 prot_P40015 [cytoplasm] -> 1D-myo-inositol 3-phosphate [mitochondrion] + ceramide-2 (C26) [mitochondrion] | several | - | ISC1 [YER019W] | -
IPS phospholipase C (No1) | H2O [mitochondrion] + inositol-P-ceramide C (C24) [mitochondrion] + 1.32275e-05 prot_P40015 [cytoplasm] -> 1D-myo-inositol 3-phosphate [mitochondrion] + ceramide-3 (C24) [mitochondrion] | several | - | ISC1 [YER019W] | -
IPS phospholipase C (No1) | H2O [mitochondrion] + inositol-P-ceramide C (C26) [mitochondrion] + 1.32275e-05 prot_P40015 [cytoplasm] -> 1D-myo-inositol 3-phosphate [mitochondrion] + ceramide-3 (C26) [mitochondrion] | several | - | ISC1 [YER019W] | -
IPS phospholipase C (No1) | H2O [mitochondrion] + inositol-P-ceramide D (C24) [mitochondrion] + 1.32275e-05 prot_P40015 [cytoplasm] -> 1D-myo-inositol 3-phosphate [mitochondrion] + ceramide-4 (C24) [mitochondrion] | several | - | ISC1 [YER019W] | -
IPS phospholipase C (No1) | H2O [mitochondrion] + inositol-P-ceramide D (C26) [mitochondrion] + 1.32275e-05 prot_P40015 [cytoplasm] -> 1D-myo-inositol 3-phosphate [mitochondrion] + ceramide-4 (C26) [mitochondrion] | several | - | ISC1 [YER019W] | -
IPS phospholipase C (No1) | H2O [mitochondrion] + mannosylinositol phosphorylceramide A (C24) [mitochondrion] + 1.32275e-05 prot_P40015 [cytoplasm] -> ceramide-1 (C24) [mitochondrion] + mannose-1D-myo-inositol 1-phosphate [mitochondrion] | several | - | ISC1 [YER019W] | -
IPS phospholipase C (No1) | H2O [mitochondrion] + mannosylinositol phosphorylceramide A (C26) [mitochondrion] + 1.32275e-05 prot_P40015 [cytoplasm] -> ceramide-1 (C26) [mitochondrion] + mannose-1D-myo-inositol 1-phosphate [mitochondrion] | several | - | ISC1 [YER019W] | -
IPS phospholipase C (No1) | H2O [mitochondrion] + mannosylinositol phosphorylceramide B' (C24) [mitochondrion] + 1.32275e-05 prot_P40015 [cytoplasm] -> ceramide-2' (C24) [mitochondrion] + mannose-1D-myo-inositol 1-phosphate [mitochondrion] | several | - | ISC1 [YER019W] | -
IPS phospholipase C (No1) | H2O [mitochondrion] + mannosylinositol phosphorylceramide B' (C26) [mitochondrion] + 1.32275e-05 prot_P40015 [cytoplasm] -> ceramide-2' (C26) [mitochondrion] + mannose-1D-myo-inositol 1-phosphate [mitochondrion] | several | - | ISC1 [YER019W] | -
IPS phospholipase C (No1) | H2O [mitochondrion] + mannosylinositol phosphorylceramide B (C24) [mitochondrion] + 1.32275e-05 prot_P40015 [cytoplasm] -> ceramide-2 (C24) [mitochondrion] + mannose-1D-myo-inositol 1-phosphate [mitochondrion] | several | - | ISC1 [YER019W] | -
IPS phospholipase C (No1) | H2O [mitochondrion] + mannosylinositol phosphorylceramide B (C26) [mitochondrion] + 1.32275e-05 prot_P40015 [cytoplasm] -> ceramide-2 (C26) [mitochondrion] + mannose-1D-myo-inositol 1-phosphate [mitochondrion] | several | - | ISC1 [YER019W] | -
IPS phospholipase C (No1) | H2O [mitochondrion] + mannosylinositol phosphorylceramide C (C24) [mitochondrion] + 1.32275e-05 prot_P40015 [cytoplasm] -> ceramide-3 (C24) [mitochondrion] + mannose-1D-myo-inositol 1-phosphate [mitochondrion] | several | - | ISC1 [YER019W] | -
IPS phospholipase C (No1) | H2O [mitochondrion] + mannosylinositol phosphorylceramide C (C26) [mitochondrion] + 1.32275e-05 prot_P40015 [cytoplasm] -> ceramide-3 (C26) [mitochondrion] + mannose-1D-myo-inositol 1-phosphate [mitochondrion] | several | - | ISC1 [YER019W] | -
IPS phospholipase C (No1) | H2O [mitochondrion] + mannosylinositol phosphorylceramide D (C24) [mitochondrion] + 1.32275e-05 prot_P40015 [cytoplasm] -> ceramide-4 (C24) [mitochondrion] + mannose-1D-myo-inositol 1-phosphate [mitochondrion] | several | - | ISC1 [YER019W] | -
IPS phospholipase C (No1) | H2O [mitochondrion] + mannosylinositol phosphorylceramide D (C26) [mitochondrion] + 1.32275e-05 prot_P40015 [cytoplasm] -> ceramide-4 (C26) [mitochondrion] + mannose-1D-myo-inositol 1-phosphate [mitochondrion] | several | - | ISC1 [YER019W] | -
IPS phospholipase C (No1) | H2O [mitochondrion] + inositol phosphomannosylinositol phosphoceramide A (C24) [mitochondrion] + 1.32275e-05 prot_P40015 [cytoplasm] -> ceramide-1 (C24) [mitochondrion] + mannose-(1D-myo-inositol 1-phosphate)2 [mitochondrion] | several | - | ISC1 [YER019W] | -
IPS phospholipase C (No1) | H2O [mitochondrion] + inositol phosphomannosylinositol phosphoceramide A (C26) [mitochondrion] + 1.32275e-05 prot_P40015 [cytoplasm] -> ceramide-1 (C26) [mitochondrion] + mannose-(1D-myo-inositol 1-phosphate)2 [mitochondrion] | several | - | ISC1 [YER019W] | -
IPS phospholipase C (No1) | H2O [mitochondrion] + inositol phosphomannosylinositol phosphoceramide B' (C24) [mitochondrion] + 1.32275e-05 prot_P40015 [cytoplasm] -> ceramide-2' (C24) [mitochondrion] + mannose-(1D-myo-inositol 1-phosphate)2 [mitochondrion] | several | - | ISC1 [YER019W] | -
IPS phospholipase C (No1) | H2O [mitochondrion] + inositol phosphomannosylinositol phosphoceramide B' (C26) [mitochondrion] + 1.32275e-05 prot_P40015 [cytoplasm] -> ceramide-2' (C26) [mitochondrion] + mannose-(1D-myo-inositol 1-phosphate)2 [mitochondrion] | several | - | ISC1 [YER019W] | -
IPS phospholipase C (No1) | H2O [mitochondrion] + inositol phosphomannosylinositol phosphoceramide B (C24) [mitochondrion] + 1.32275e-05 prot_P40015 [cytoplasm] -> ceramide-2 (C24) [mitochondrion] + mannose-(1D-myo-inositol 1-phosphate)2 [mitochondrion] | several | - | ISC1 [YER019W] | -
IPS phospholipase C (No1) | H2O [mitochondrion] + inositol phosphomannosylinositol phosphoceramide B (C26) [mitochondrion] + 1.32275e-05 prot_P40015 [cytoplasm] -> ceramide-2 (C26) [mitochondrion] + mannose-(1D-myo-inositol 1-phosphate)2 [mitochondrion] | several | - | ISC1 [YER019W] | -
IPS phospholipase C (No1) | H2O [mitochondrion] + inositol phosphomannosylinositol phosphoceramide C (C24) [mitochondrion] + 1.32275e-05 prot_P40015 [cytoplasm] -> ceramide-3 (C24) [mitochondrion] + mannose-(1D-myo-inositol 1-phosphate)2 [mitochondrion] | several | - | ISC1 [YER019W] | -
IPS phospholipase C (No1) | H2O [mitochondrion] + inositol phosphomannosylinositol phosphoceramide C (C26) [mitochondrion] + 1.32275e-05 prot_P40015 [cytoplasm] -> ceramide-3 (C26) [mitochondrion] + mannose-(1D-myo-inositol 1-phosphate)2 [mitochondrion] | several | - | ISC1 [YER019W] | -
IPS phospholipase C (No1) | H2O [mitochondrion] + inositol phosphomannosylinositol phosphoceramide D (C24) [mitochondrion] + 1.32275e-05 prot_P40015 [cytoplasm] -> ceramide-4 (C24) [mitochondrion] + mannose-(1D-myo-inositol 1-phosphate)2 [mitochondrion] | several | - | ISC1 [YER019W] | -
IPS phospholipase C (No1) | H2O [mitochondrion] + inositol phosphomannosylinositol phosphoceramide D (C26) [mitochondrion] + 1.32275e-05 prot_P40015 [cytoplasm] -> ceramide-4 (C26) [mitochondrion] + mannose-(1D-myo-inositol 1-phosphate)2 [mitochondrion] | several | - | ISC1 [YER019W] | -
IPS phospholipase C (No1) | H2O [endoplasmic reticulum] + inositol-P-ceramide A (C24) [endoplasmic reticulum] + 1.32275e-05 prot_P40015 [cytoplasm] -> 1D-myo-inositol 1-phosphate [endoplasmic reticulum] + ceramide-1 (C24) [endoplasmic reticulum] | several | - | ISC1 [YER019W] | -
IPS phospholipase C (No1) | H2O [endoplasmic reticulum] + inositol-P-ceramide A (C26) [endoplasmic reticulum] + 1.32275e-05 prot_P40015 [cytoplasm] -> 1D-myo-inositol 1-phosphate [endoplasmic reticulum] + ceramide-1 (C26) [endoplasmic reticulum] | several | - | ISC1 [YER019W] | -
IPS phospholipase C (No1) | H2O [endoplasmic reticulum] + inositol-P-ceramide B' (C24) [endoplasmic reticulum] + 1.32275e-05 prot_P40015 [cytoplasm] -> 1D-myo-inositol 1-phosphate [endoplasmic reticulum] + ceramide-2' (C24) [endoplasmic reticulum] | several | - | ISC1 [YER019W] | -
IPS phospholipase C (No1) | H2O [endoplasmic reticulum] + inositol-P-ceramide B' (C26) [endoplasmic reticulum] + 1.32275e-05 prot_P40015 [cytoplasm] -> 1D-myo-inositol 1-phosphate [endoplasmic reticulum] + ceramide-2' (C26) [endoplasmic reticulum] | several | - | ISC1 [YER019W] | -
IPS phospholipase C (No1) | H2O [endoplasmic reticulum] + inositol-P-ceramide B (C24) [endoplasmic reticulum] + 1.32275e-05 prot_P40015 [cytoplasm] -> 1D-myo-inositol 1-phosphate [endoplasmic reticulum] + ceramide-2 (C24) [endoplasmic reticulum] | several | - | ISC1 [YER019W] | -
IPS phospholipase C (No1) | H2O [endoplasmic reticulum] + inositol-P-ceramide B (C26) [endoplasmic reticulum] + 1.32275e-05 prot_P40015 [cytoplasm] -> 1D-myo-inositol 1-phosphate [endoplasmic reticulum] + ceramide-2 (C26) [endoplasmic reticulum] | several | - | ISC1 [YER019W] | -
IPS phospholipase C (No1) | H2O [endoplasmic reticulum] + inositol-P-ceramide C (C24) [endoplasmic reticulum] + 1.32275e-05 prot_P40015 [cytoplasm] -> 1D-myo-inositol 1-phosphate [endoplasmic reticulum] + ceramide-3 (C24) [endoplasmic reticulum] | several | - | ISC1 [YER019W] | -
IPS phospholipase C (No1) | H2O [endoplasmic reticulum] + inositol-P-ceramide C (C26) [endoplasmic reticulum] + 1.32275e-05 prot_P40015 [cytoplasm] -> 1D-myo-inositol 1-phosphate [endoplasmic reticulum] + ceramide-3 (C26) [endoplasmic reticulum] | several | - | ISC1 [YER019W] | -
IPS phospholipase C (No1) | H2O [endoplasmic reticulum] + inositol-P-ceramide D (C24) [endoplasmic reticulum] + 1.32275e-05 prot_P40015 [cytoplasm] -> 1D-myo-inositol 1-phosphate [endoplasmic reticulum] + ceramide-4 (C24) [endoplasmic reticulum] | several | - | ISC1 [YER019W] | -
IPS phospholipase C (No1) | H2O [endoplasmic reticulum] + inositol-P-ceramide D (C26) [endoplasmic reticulum] + 1.32275e-05 prot_P40015 [cytoplasm] -> 1D-myo-inositol 1-phosphate [endoplasmic reticulum] + ceramide-4 (C26) [endoplasmic reticulum] | several | - | ISC1 [YER019W] | -
Phytosphingosine phosphate lyase (No1) | phytosphingosine 1-phosphate [endoplasmic reticulum] + 6.45995e-06 prot_Q05567 [cytoplasm] -> 2-hydroxyhexadecanal [endoplasmic reticulum] + O-phosphoethanolamine [endoplasmic reticulum] | several | - | DPL1 [YDR294C] | -
serine palmitotransferase (arm) | L-serine + palmitoyl-CoA -> pmet_r_0993 | endoplasmic reticulum | - | (TSC3 [YBR058C-A] and LCB2 [YDR062W] and LCB1 [YMR296C]) or (LCB2 [YDR062W] and LCB1 [YMR296C]) | -
sphinganine phosphate lyase (No1) | sphinganine 1-phosphate [endoplasmic reticulum] + 6.45995e-06 prot_Q05567 [cytoplasm] -> hexadecanal [endoplasmic reticulum] + O-phosphoethanolamine [endoplasmic reticulum] | several | - | DPL1 [YDR294C] | -
sphingoid base-phosphate phosphatase (phytosphingosine 1-phosphate) (arm) | H2O + phytosphingosine 1-phosphate -> pmet_r_1004 | endoplasmic reticulum | - | LCB3 [YJL134W] or YSR3 [YKR053C] | -
sphingoid base-phosphate phosphatase (sphinganine 1-phosphatase) (arm) | H2O + sphinganine 1-phosphate -> pmet_r_1005 | endoplasmic reticulum | - | LCB3 [YJL134W] or YSR3 [YKR053C] | -

Subsystem: Sphingolipid metabolism